Cofactor and Prosthetic Group Metabolism in an organism or community that the file does not name
Subsystem of SRR9220513.asm1 (Gibbons-Lab/2021_microbiome_course_data), a genome-scale metabolic model of an organism or community that the file does not name. It holds 20 reactions and 23 genes.
The model file names no subsystems; reactions are grouped by the subsystem or pathway that their identifiers have in BiGG, VMH, KEGG or MetaCyc, so a group may be only a fragment of its pathway.

1. 4-Hydroxy-L-threonine synthase (4HTHRS_1)
   H2O + O-Phospho-4-hydroxy-L-threonine => 4-Hydroxy-L-threonine + Phosphate  (cytosol)
   Genes: k141_152_18

2. 4-(cytidine 5'-diphospho)-2-C-methyl-D-erythritol kinase (CDPMEK_1)
   4-(cytidine 5'-diphospho)-2-C-methyl-D-erythritol + ATP => 2-phospho-4-(cytidine 5'-diphospho)-2-C-methyl-D-erythritol + ADP + H+  (cytosol)
   Genes: k141_52_15

3. Dephospho-CoA kinase (DPCOAK_1)
   ATP + Dephospho-CoA => ADP + CoA + H+  (cytosol)
   Genes: k141_130_49

4. ATP:GTP 3'-diphosphotransferase (GTPDPK_1), EC 2.7.6.5
   ATP + GTP => AMP + Guanosine 3'-diphosphate 5'-triphosphate + H+  (cytosol)
   Genes: k141_164_38 or k141_26_13 or k141_35_28

5. Hydroxymethylpyrimidine kinase (ATP) (HMPK1_1)
   4-Amino-5-hydroxymethyl-2-methylpyrimidine + ATP => 4-Amino-2-methyl-5-phosphomethylpyrimidine + ADP + H+  (cytosol)
   Genes: k141_31_137

6. Lipoate-ATP adenylate transferase (LIPATPT_2)
   ATP + H+ + Lipoate => Lipoyl-AMP + Diphosphate  (cytosol)
   Genes: k141_125_47

7. Mevalonate kinase (atp) (MEVK1_1)
   ATP + R Mevalonate => R 5 Phosphomevalonate + ADP + H+  (cytosol)
   Genes: k141_91_22

8. NAD kinase (NADK_1)
   ATP + NAD+ => ADP + NADP+ + H+  (cytosol)
   Genes: k141_164_39

9. Nicotinamide ribonucleotide phosphohydrolase (NMNHYD_1)
   H2O + NMN => Phosphate + N Ribosylnicotinamide  (cytosol)
   Genes: k141_171_45

10. Purine-nucleoside phosphorylase (PNP_1)
   Phosphate + N Ribosylnicotinamide <=> Nicotinamide + Alpha-D-Ribose 1-phosphate + H+  (cytosol)
   Genes: k141_46_14

11. Nucleotide phosphatase (NP1_1)
   Nicotinate D-ribonucleoside + Phosphate <=> Nicotinate + Alpha-D-Ribose 1-phosphate + H+  (cytosol)
   Genes: k141_46_14

12. Pyridoxal kinase (PYDXK_1)
   ATP + Pyridoxal => ADP + Pyridoxal 5'-phosphate + H+  (cytosol)
   Genes: k141_31_137

13. Riboflavin kinase (RBFK_1)
   ATP + Riboflavin C17H20N4O6 => ADP + FMN C17H19N4O9P + H+  (cytosol)
   Genes: k141_105_16

14. FMN adenylyltransferase (FMNAT_1)
   ATP + FMN C17H19N4O9P + H+ => FAD + Diphosphate  (cytosol)
   Genes: k141_105_16

15. Staphyloferrin A Mediated Iron Acquisition (SMIA1)
   Fe2+ + Staphyloferrin A <=> Iron bound extracellular staphyloferrin A  (extracellular space)
   Genes: k141_114_6 and k141_114_8

16. Staphyloferrin B Mediated Iron Acquisition (SMIB1)
   Fe2+ + Staphyloferrin B <=> Iron bound extracellular staphyloferrin B  (extracellular space)
   Genes: k141_114_6 and k141_114_8

17. Superoxide dismutase (SPODM_1)
   2 Superoxide anion + 2 H+ => Hydrogen peroxide + O2  (cytosol)
   Genes: k141_45_11

18. Hydrogen peroxide reductase (thioredoxin) (THIORDXi), EC 1.11.1.15, 1.11.1.16
   Hydrogen peroxide + Reduced thioredoxin => 2 H2O + Oxidized thioredoxin  (cytosol)
   Genes: k141_116_48 or k141_164_1 or (k141_116_48 and k141_164_1) or (k141_11_56 and k141_11_57) or (k141_116_48 and k141_11_56 and k141_11_57)

19. Thiazole phosphate synthesis (THZPSN_1)
   ATP + L-Cysteine + 1-deoxy-D-xylulose 5-phosphate + L-Tyrosine => 4-Hydroxy-benzyl alcohol + 4-Methyl-5-(2-phosphoethyl)-thiazole + L-Alanine + AMP + CO2 + H2O + Diphosphate + H+  (cytosol)
   Genes: k141_146_5 or k141_32_13

20. Thiamine diphosphokinase (TMDPK_1)
   ATP + Thiamin => AMP + Thiamine diphosphate + H+  (cytosol)
   Genes: k141_52_39